A KEGG organism pathway
Organism: Pseudomonas cimarronensis MAC6 (Prokaryotes > Bacteria > other Gammaproteobacteria > Pseudomonadales)
Genes are placed on KEGG's reference pathway by orthology. The organism may not use every step.
Only part of this genome's gene assignments is listed here.

Reaction sequence 1 (genes listed for only part of it):
Step 1: L-Aspartate => 4-Phospho-L-aspartate. Reaction R00480.
Step 2: 4-Phospho-L-aspartate => L-Aspartate 4-semialdehyde. L-Aspartate 4-semialdehyde + Orthophosphate + NADP+ <=> 4-Phospho-L-aspartate + NADPH + H+ (R02291, EC 1.2.1.11). Catalysed by aspartate-semialdehyde dehydrogenase: asd (ACOCLD_15505).
Step 3: L-Aspartate 4-semialdehyde => (2S,4S)-4-Hydroxy-2,3,4,5-tetrahydrodipicolinate. Reaction R10147.
Step 4: (2S,4S)-4-Hydroxy-2,3,4,5-tetrahydrodipicolinate => 2,3,4,5-Tetrahydrodipicolinate. 2,3,4,5-Tetrahydrodipicolinate + NAD+ + H2O <=> (2S,4S)-4-Hydroxy-2,3,4,5-tetrahydrodipicolinate + NADH + H+ (R04198, EC 1.17.1.8). Catalysed by 4-hydroxy-tetrahydrodipicolinate reductase: dapB (ACOCLD_17815). Alternatively: 2,3,4,5-Tetrahydrodipicolinate + NADP+ + H2O <=> (2S,4S)-4-Hydroxy-2,3,4,5-tetrahydrodipicolinate + NADPH + H+ (R04199, EC 1.17.1.8). Catalysed by 4-hydroxy-tetrahydrodipicolinate reductase: dapB.
Step 5: 2,3,4,5-Tetrahydrodipicolinate => N-Succinyl-2-L-amino-6-oxoheptanedioate. Succinyl-CoA + 2,3,4,5-Tetrahydrodipicolinate + H2O <=> CoA + N-Succinyl-2-L-amino-6-oxoheptanedioate (R04365, EC 2.3.1.117). Catalysed by 2,3,4,5-tetrahydropyridine-2,6-dicarboxylate N-succinyltransferase: dapD (ACOCLD_08575).
Step 6: N-Succinyl-2-L-amino-6-oxoheptanedioate => N-Succinyl-LL-2,6-diaminoheptanedioate. Reaction R04475.
Step 7: N-Succinyl-LL-2,6-diaminoheptanedioate => LL-2,6-Diaminoheptanedioate. Reaction R02734.
Step 8: LL-2,6-Diaminoheptanedioate <=> meso-2,6-Diaminoheptanedioate (R02735, EC 5.1.1.7). Catalysed by diaminopimelate epimerase: dapF (ACOCLD_01805).
Step 9: meso-2,6-Diaminoheptanedioate => L-Lysine. Reaction R00451.

Reaction sequence 2:
Step 1: Oxaloacetate + Acetyl-CoA => Citrate. Citrate + CoA <=> Acetyl-CoA + H2O + Oxaloacetate (R00351, EC 2.3.3.5). Catalysed by 2-methylcitrate synthase: prpC (ACOCLD_14140).
Step 2: Citrate => Isocitrate. Citrate <=> cis-Aconitate + H2O (R01325, EC 4.2.1.3). Catalysed by aconitate hydratase 2 / 2-methylisocitrate dehydratase: acnB (ACOCLD_13995). Then: Isocitrate <=> cis-Aconitate + H2O (R01900, EC 4.2.1.3). Catalysed by aconitate hydratase 2 / 2-methylisocitrate dehydratase: acnB. Alternatively: Citrate <=> Isocitrate (R01324, EC 4.2.1.3). Catalysed by aconitate hydratase 2 / 2-methylisocitrate dehydratase: acnB.
Step 3: Isocitrate => 2-Oxoglutarate. Isocitrate + NADP+ <=> Oxalosuccinate + NADPH + H+ (R01899, EC 1.1.1.42). Catalysed by isocitrate dehydrogenase: icd (ACOCLD_13020). Then: Oxalosuccinate <=> 2-Oxoglutarate + CO2 (R00268, EC 1.1.1.42). Catalysed by isocitrate dehydrogenase: icd. Alternatively: Isocitrate + NADP+ <=> 2-Oxoglutarate + CO2 + NADPH + H+ (R00267, EC 1.1.1.42). Catalysed by isocitrate dehydrogenase: icd.

Reaction sequence 3 (genes listed for only part of it):
Step 1: L-Glutamate => N-Acetyl-L-glutamate. Acetyl-CoA + L-Glutamate <=> CoA + N-Acetyl-L-glutamate (R00259, EC 2.3.1.1). Catalysed by amino-acid N-acetyltransferase: argA (ACOCLD_02115).
Step 2: N-Acetyl-L-glutamate => N-Acetyl-L-glutamate 5-phosphate. ATP + N-Acetyl-L-glutamate <=> ADP + N-Acetyl-L-glutamate 5-phosphate (R02649, EC 2.7.2.8). Catalysed by acetylglutamate kinase: argB (ACOCLD_03840).
Step 3: N-Acetyl-L-glutamate 5-phosphate => N-Acetyl-L-glutamate 5-semialdehyde. N-Acetyl-L-glutamate 5-semialdehyde + Orthophosphate + NADP+ <=> N-Acetyl-L-glutamate 5-phosphate + NADPH + H+ (R03443, EC 1.2.1.38). Catalysed by N-acetyl-gamma-glutamyl-phosphate reductase: argC (ACOCLD_00085).
Step 4: N-Acetyl-L-glutamate 5-semialdehyde => N-Acetylornithine. Reaction R02283.
Step 5: N-Acetylornithine => L-Ornithine. Reaction R00669 or R02282.

Reaction sequence 4 (genes listed for only part of it):
Step 1: 3-Phospho-D-glycerate <=> 3-Phosphonooxypyruvate. Reaction R01513.
Step 2: 3-Phosphonooxypyruvate <=> O-Phospho-L-serine. O-Phospho-L-serine + 2-Oxoglutarate <=> 3-Phosphonooxypyruvate + L-Glutamate (R04173, EC 2.6.1.52). Catalysed by phosphoserine aminotransferase: serC (ACOCLD_09380).
Step 3: O-Phospho-L-serine => L-Serine. O-Phospho-L-serine + H2O <=> L-Serine + Orthophosphate (R00582, EC 3.1.3.3). Catalysed by phosphoserine phosphatase: serB (ACOCLD_05445); phosphoserine / homoserine phosphotransferase: thrH (ACOCLD_14210).

Reaction sequence 5 (genes listed for only part of it):
Step 1: Carbamoyl phosphate + L-Ornithine => L-Citrulline. Carbamoyl phosphate + L-Ornithine <=> Orthophosphate + L-Citrulline (R01398, EC 2.1.3.3). Catalysed by ornithine carbamoyltransferase: argF (ACOCLD_09015).
Step 2: L-Citrulline + L-Aspartate => N-(L-Arginino)succinate. Reaction R01954.
Step 3: N-(L-Arginino)succinate => L-Arginine + Fumarate. N-(L-Arginino)succinate <=> Fumarate + L-Arginine (R01086, EC 4.3.2.1). Catalysed by argininosuccinate lyase: argH (ACOCLD_01740).

Further reactions:
- Pyruvate => (S)-2-Acetolactate. (S)-2-Acetolactate + CO2 <=> 2 Pyruvate (R00226, EC 2.2.1.6). Catalysed by acetolactate synthase I/III small subunit: ilvN (ACOCLD_17450).
- 2-Oxobutanoate => (S)-2-Aceto-2-hydroxybutanoate. Pyruvate + 2-Oxobutanoate <=> (S)-2-Aceto-2-hydroxybutanoate + CO2 (R08648, EC 2.2.1.6). Catalysed by acetolactate synthase I/III small subunit: ilvN.
- L-Homoserine => O-Phospho-L-homoserine. ATP + L-Homoserine <=> ADP + O-Phospho-L-homoserine (R01771, EC 2.7.1.39). Catalysed by phosphoserine / homoserine phosphotransferase: thrH.
- L-Homocysteine => L-Methionine. 5-Methyltetrahydropteroyltri-L-glutamate + L-Homocysteine <=> Tetrahydropteroyltri-L-glutamate + L-Methionine (R04405, EC 2.1.1.14). Catalysed by 5-methyltetrahydropteroyltriglutamate--homocysteine methyltransferase: metE (ACOCLD_08475).
- 2-Dehydro-3-deoxy-D-arabino-heptonate 7-phosphate => 3-Dehydroquinate. 2-Dehydro-3-deoxy-D-arabino-heptonate 7-phosphate <=> 3-Dehydroquinate + Orthophosphate (R03083, EC 4.2.3.4). Catalysed by 3-dehydroquinate synthase: aroB (ACOCLD_04990).
- 3-Dehydroquinate => 3-Dehydroshikimate. 3-Dehydroquinate <=> 3-Dehydroshikimate + H2O (R03084, EC 4.2.1.10). Catalysed by 3-dehydroquinate dehydratase II: aroQ (ACOCLD_05805).
- Glycerone phosphate <=> D-Glyceraldehyde 3-phosphate. D-Glyceraldehyde 3-phosphate <=> Glycerone phosphate (R01015, EC 5.3.1.1). Catalysed by triosephosphate isomerase (TIM): tpiA (ACOCLD_17765).
- Phosphoenolpyruvate => Pyruvate. ATP + Pyruvate <=> ADP + Phosphoenolpyruvate (R00200, EC 2.7.1.40). Catalysed by pyruvate kinase: pyk (ACOCLD_13345), pyk (ACOCLD_17975).
- L-Threonine => 2-Oxobutanoate. L-Threonine <=> 2-Oxobutanoate + Ammonia (R00996, EC 4.3.1.19). Catalysed by threonine dehydratase: ilvA (ACOCLD_04350).
- L-Methionine => S-Adenosyl-L-methionine. Orthophosphate + Diphosphate + S-Adenosyl-L-methionine <=> ATP + L-Methionine + H2O (R00177, EC 2.5.1.6). Catalysed by S-adenosylmethionine synthetase: metK (ACOCLD_04810).
- Chorismate => Anthranilate. Chorismate + Ammonia <=> Anthranilate + Pyruvate + H2O (R00985, EC 4.1.3.27). Catalysed by anthranilate synthase component I: trpE (ACOCLD_00160).
- Chorismate => Anthranilate. Chorismate + L-Glutamine <=> Anthranilate + Pyruvate + L-Glutamate (R00986, EC 4.1.3.27). Catalysed by anthranilate synthase component I: trpE.
- D-Ribulose 5-phosphate <=> D-Ribose 5-phosphate. D-Ribose 5-phosphate <=> D-Ribulose 5-phosphate (R01056, EC 5.3.1.6). Catalysed by ribose 5-phosphate isomerase A: rpiA (ACOCLD_04345).
- L-Glutamate => L-Glutamyl 5-phosphate. ATP + L-Glutamate <=> ADP + L-Glutamyl 5-phosphate (R00239, EC 2.7.2.11). Catalysed by glutamate 5-kinase: proB (ACOCLD_06080).
- (R)-2-Methylmalate => 2-Methylmaleate. (R)-2-Methylmalate <=> 2-Methylmaleate + H2O (R03896, EC 4.2.1.35). Catalysed by 3-isopropylmalate/(R)-2-methylmalate dehydratase small subunit: leuD (ACOCLD_15515).
- 2-Methylmaleate => D-erythro-3-Methylmalate. 2-Methylmaleate + H2O <=> D-erythro-3-Methylmalate (R03898, EC 4.2.1.35). Catalysed by 3-isopropylmalate/(R)-2-methylmalate dehydratase small subunit: leuD.
- Phenylpyruvate => L-Phenylalanine. L-Phenylalanine + 2-Oxoglutarate <=> Phenylpyruvate + L-Glutamate (R00694, EC 2.6.1.9). Catalysed by histidinol-phosphate aminotransferase: hisC (ACOCLD_09390), hisC (ACOCLD_18665).
- 3-(4-Hydroxyphenyl)pyruvate => L-Tyrosine. L-Tyrosine + 2-Oxoglutarate <=> 3-(4-Hydroxyphenyl)pyruvate + L-Glutamate (R00734, EC 2.6.1.9). Catalysed by histidinol-phosphate aminotransferase: hisC.
- L-Serine => O-Acetyl-L-serine. L-Serine + Acetyl-CoA <=> O-Acetyl-L-serine + CoA (R00586, EC 2.3.1.30). Catalysed by serine O-acetyltransferase: cysE (ACOCLD_07700).
- 3-(Imidazol-4-yl)-2-oxopropyl phosphate => L-Histidinol phosphate. L-Histidinol phosphate + 2-Oxoglutarate <=> 3-(Imidazol-4-yl)-2-oxopropyl phosphate + L-Glutamate (R03243, EC 2.6.1.9). Catalysed by histidinol-phosphate aminotransferase: hisC.
- alpha-Isopropylmalate => (2R,3S)-3-Isopropylmalate. (2R,3S)-3-Isopropylmalate <=> alpha-Isopropylmalate (R10170, EC 4.2.1.33). Catalysed by 3-isopropylmalate/(R)-2-methylmalate dehydratase small subunit: leuD.
- L-Glutamine => L-Glutamate. 2 L-Glutamate + NADP+ <=> L-Glutamine + 2-Oxoglutarate + NADPH + H+ (R00114, EC 1.4.1.13). Catalysed by glutamate synthase (NADPH) large chain: gltB (ACOCLD_05000); glutamate synthase (NADPH) small chain: ACOCLD_05005.
- L-Serine => Pyruvate. L-Serine <=> Pyruvate + Ammonia (R00220, EC 4.3.1.19). Catalysed by threonine dehydratase: ilvA.
- O-Acetyl-L-serine => S-Sulfo-L-cysteine. O-Acetyl-L-serine + Thiosulfate <=> S-Sulfo-L-cysteine + Acetate (R03132, EC 2.5.1.144). Catalysed by S-sulfo-L-cysteine synthase (O-acetyl-L-serine-dependent): cysM (ACOCLD_14825).
- L-Histidinol => L-Histidine. L-Histidinol + 2 NAD+ + H2O <=> L-Histidine + 2 NADH + 2 H+ (R01158, EC 1.1.1.23). Catalysed by histidinol dehydrogenase: hisD (ACOCLD_18670).

This pathway is Biosynthesis of amino acids - Pseudomonas cimarronensis MAC6.
KEGG pathway pcim01230
Class: Pathway map

This map presents a modular architecture of the biosynthesis pathways of twenty amino acids, which may be viewed as consisting of the core part and its extensions. The core part is the KEGG module for conversion of three-carbon compounds from glyceraldehyde-3P to pyruvate, together with the pathways around serine and glycine. This KEGG module is the most conserved one in the KEGG MODULE database and is found in almost all the completely sequenced genomes. The extensions are the pathways containing the reaction modules RM001, RM033, RM032, and RM002 for biosynthesis of branched-chain amino acids (left) and basic amino acids (bottom), and the pathways for biosynthesis of histidine and aromatic amino acids (top right). It is interesting to note that the so-called essential amino acids that cannot be synthesized in human and other organisms generally appear in these extensions. Furthermore, the bottom extension of basic amino acids appears to be most divergent containing multiple pathways for lysine biosynthesis and multiple gene sets for arginine biosynthesis.

Modules complete in this genome:
- Histidine biosynthesis, PRPP => histidine (M00026)
- Citrate cycle, first carbon oxidation, oxaloacetate => 2-oxoglutarate (M00010)
- Pentose phosphate pathway, non-oxidative phase, fructose-6P => ribose-5P (M00007)
- Lysine biosynthesis, succinyl-DAP pathway, aspartate => lysine (M00016)
- Isoleucine biosynthesis, threonine => 2-oxobutanoate => isoleucine (M00570)
